AGORA2 Escherichia coli MP021566 1: Lipopolysaccharide biosynthesis
Organism: Escherichia coli MP021566 1
30 reactions and 32 genes.

1. 3-deoxy-D-manno-octulosonic-acid 8-phosphate synthease, reversible (KDOPSr), EC 2.5.1.55
   D-Arabinose 5-phosphate + H2O + Phosphoenolpyruvate <-> 3-Deoxy-D-manno-octulosonate 8-phosphate + phosphate  (cytosol)
   Genes: ECMP0215661_RS14645

2. 3-deoxy-manno-octulosonate-8-phosphatase (KDOPP), EC 3.1.3.45
   H2O + 3-Deoxy-D-manno-octulosonate 8-phosphate -> 3-Deoxy-D-manno-2-octulosonate + phosphate  (cytosol)
   Genes: WP_000030010.1 or ECMP0215661_RS04420

3. 3-deoxy-manno-octulosonate cytidylyltransferase (KDOCT2), EC 2.7.7.38
   CTP + 3-Deoxy-D-manno-2-octulosonate -> CMP-3-deoxy-D-manno-octulosonate + Diphosphate  (cytosol)
   Genes: (ECMP0215661_RS05560 or ECMP0215661_RS16135 or WP_000030750.1 or WP_000011603.1) or (ECMP0215661_RS19900 or WP_032285089.1)

4. 3-deoxy-D-manno-octulosonic acid transferase (CDOSKT), EC 2.4.99.13
   CMP-3-deoxy-D-manno-octulosonate + KDO-lipid IV(A) <-> CMP + H+ + KDO(2)-lipid IV(A)  (cytosol)

5. Endotoxin Synthesis (lauroyl transferase) (EDTXS1), EC 2.3.1.-
   Dodecanoyl-ACP (n-C12:0ACP) + KDO(2)-lipid IV(A) -> acyl carrier protein + KDO(2)-lipid IV(A) with laurate  (cytosol)
   Genes: ECMP0215661_RS13205 or ECMP0215661_RS08600 or ECMP0215661_RS11235 or ECMP0215661_RS15470

6. Endotoxin Synthesis (myristoyl transferase) (EDTXS2), EC 2.3.1.-
   KDO(2)-lipid IV(A) with laurate + Myristoyl-ACP (n-C14:0ACP) -> acyl carrier protein + KDO(2)-lipid (A)  (cytosol)
   Genes: WP_001751339.1

7. heptosyltransferase I (LPS core synthesis) (HEPT1), EC 2.4.1.-
   ADP-L-glycero-D-manno-heptose + KDO(2)-lipid (A) -> ADP + H+ + heptosyl-kdo2-lipidA  (cytosol)
   Genes: ECMP0215661_RS02550

8. heptosyltransferase II (LPS core synthesis) (HEPT2), EC 2.4.1.-
   ADP-L-glycero-D-manno-heptose + heptosyl-kdo2-lipidA -> ADP + H+ + heptosyl-heptosyl-kdo2-lipidA  (cytosol)
   Genes: ECMP0215661_RS02555

9. LPS heptose kinase I (LPS core synthesis) (HEPK1), EC 2.7.1.166
   ATP + heptosyl-heptosyl-kdo2-lipidA -> ADP + H+ + phospho-heptosyl-heptosyl-kdo2-lipidA  (cytosol)
   Genes: ECMP0215661_RS02515

10. heptosyltransferase III (LPS core synthesis) (HEPT3), EC 2.4.1.-
   ADP-L-glycero-D-manno-heptose + phospho-heptosyl-heptosyl-kdo2-lipidA -> ADP + H+ + heptosyl-phospho-heptosyl-heptosyl-kdo2-lipidA  (cytosol)
   Genes: ECMP0215661_RS02505

11. LPS heptose kinase II (LPS core synthesis) (HEPK2), EC 2.7.1.167
   ATP + heptosyl-phospho-heptosyl-heptosyl-kdo2-lipidA -> ADP + H+ + phospho-heptosyl-phospho-heptosyl-heptosyl-kdo2-lipidA  (cytosol)
   Genes: ECMP0215661_RS02530

12. 3-deoxy-D-manno-octulosonic acid transferase III (LPS core biosynthesis) (MOAT3C), EC 2.4.99.12
   CMP-3-deoxy-D-manno-octulosonate + phospho-heptosyl-phospho-heptosyl-heptosyl-kdo2-lipidA -> CMP + H+ + kdo-phospho-heptosyl-phospho-heptosyl-heptosyl-kdo2-lipidA  (cytosol)

13. rhamnosyltransferase I (LPS core biosynthesis) (RHAT1), EC 2.4.1.-
   dTDP-L-rhamnose + kdo-phospho-heptosyl-phospho-heptosyl-heptosyl-kdo2-lipidA -> dTDP + H+ + inner core oligosaccharide lipid A (E coli)  (cytosol)

14. glucosyltransferase I (LPS core synthesis) (GLCTR1), EC 2.4.1.-
   inner core oligosaccharide lipid A (E coli) + UDPglucose -> glucosyl-inner core oligosaccharide lipid A + H+ + UDP  (cytosol)
   Genes: ECMP0215661_RS02510

15. galactosyltransferase I (LPS core synthesis) (GALT1), EC 2.4.1.-
   glucosyl-inner core oligosaccharide lipid A + UDPglucose -> galactosyl-glucosyl-inner core oligosaccharide lipid A + H+ + UDP  (cytosol)

16. glucosyltransferase II (LPS core synthesis) (GLCTR2), EC 2.4.1.-
   galactosyl-glucosyl-inner core oligosaccharide lipid A + UDPglucose -> glucosyl-galactosyl-glucosyl-inner core oligosaccharide lipid A + H+ + UDP  (cytosol)

17. glucosyltransferase III (LPS core synthesis) (GLCTR3), EC 2.4.1.-
   glucosyl-galactosyl-glucosyl-inner core oligosaccharide lipid A + UDPglucose -> glucosyl-glucosyl-galactosyl-glucosyl-inner core oligosaccharide lipid A + H+ + UDP  (cytosol)
   Genes: ECMP0215661_RS02535

18. heptosyltransferase IV (LPS core synthesis) (HEPT4), EC 2.4.1.56
   ADP-L-glycero-D-manno-heptose + glucosyl-glucosyl-galactosyl-glucosyl-inner core oligosaccharide lipid A -> ADP + core oligosaccharide lipid A + H+  (cytosol)

19. 3-deoxy-D-manno-octulosonic acid transferase (MOAT), EC 2.4.99.12
   CMP-3-deoxy-D-manno-octulosonate + 2,3,23-Tetrakis(beta-hydroxymyristoyl)-D-glucosaminyl-1,6-beta-D-glucosamine 1,4-bisphosphate -> CMP + H+ + KDO-lipid IV(A)  (cytosol)

20. sedoheptulose 7-phosphate isomerase (reversible) (S7PIr), EC 5.3.1.-
   Sedoheptulose 7-phosphate <-> D-Glycero-D-manno-heptose 7-phosphate  (cytosol)

21. D-glycero-D-manno-heptose 7-phosphate kinase (GMHEPK), EC 2.7.1.167, 2.7.7.70
   ATP + D-Glycero-D-manno-heptose 7-phosphate -> ADP + D-Glycero-D-manno-heptose 1,7-bisphosphate + H+  (cytosol)

22. D-glycero-D-manno-heptose 1,7-bisphosphate phosphatase (GMHEPPA), EC 3.1.3.82, 3.1.3.83
   D-Glycero-D-manno-heptose 1,7-bisphosphate + H2O -> D-Glycero-D-manno-heptose 1-phosphate + phosphate  (cytosol)
   Genes: ECMP0215661_RS19770 or WP_001299673.1

23. D-glycero-D-manno-hepose 1-phosphate adenyltransferase (GMHEPAT), EC 2.7.1.167, 2.7.7.70
   ATP + D-Glycero-D-manno-heptose 1-phosphate + H+ -> ADP-D-glycero-D-manno-heptose + Diphosphate  (cytosol)

24. ADP-D-glycero-D-manno-heptose epimerase (AGMHE), EC 5.1.3.20
   ADP-D-glycero-D-manno-heptose -> ADP-L-glycero-D-manno-heptose  (cytosol)
   Genes: ECMP0215661_RS02560

25. dTDP-4-dehydrorhamnose reductase, reversible (TDPDRRr), EC 1.1.1.133
   dTDP-4-dehydro-6-deoxy-L-mannose(2-) + H+ + NADPH <-> dTDP-L-rhamnose + NADP+  (cytosol)

26. UDP-3-O-acetylglucosamine deacetylase (UHGADA), EC 3.5.1.108
   H2O + UDP-3-O-(3-hydroxytetradecanoyl)-N-acetylglucosamine -> Acetate + UDP-3-O-(3-hydroxytetradecanoyl)-D-glucosamine  (cytosol)
   Genes: ECMP0215661_RS20275 or WP_000595482.1

27. UDP-3-O-(3-hydroxymyristoyl)glucosamine acyltransferase (U23GAAT), EC 2.3.1.191
   (R)-3-Hydroxytetradecanoyl-[acyl-carrier protein] + UDP-3-O-(3-hydroxytetradecanoyl)-D-glucosamine -> acyl carrier protein + H+ + UDP-2,3-bis(3-hydroxytetradecanoyl)glucosamine  (cytosol)
   Genes: ECMP0215661_RS19880

28. Lipid A disaccaride synthase (LPADSS), EC 2.4.1.182
   2,3-Bis(3-hydroxytetradecanoyl)-beta-D-glucosaminyl 1-phosphate + UDP-2,3-bis(3-hydroxytetradecanoyl)glucosamine -> H+ + Lipid A Disaccharide + UDP  (cytosol)
   Genes: WP_000139680.1 or ECMP0215661_RS19865

29. Tetraacyldisaccharide 4kinase (TDSK), EC 2.7.1.130
   ATP + Lipid A Disaccharide -> ADP + H+ + 2,3,23-Tetrakis(beta-hydroxymyristoyl)-D-glucosaminyl-1,6-beta-D-glucosamine 1,4-bisphosphate  (cytosol)
   Genes: WP_000570539.1 or ECMP0215661_RS16150

30. UDP-sugar hydrolase (USHD), EC 3.6.1.45
   H2O + UDP-2,3-bis(3-hydroxytetradecanoyl)glucosamine -> 2 H+ + 2,3-Bis(3-hydroxytetradecanoyl)-beta-D-glucosaminyl 1-phosphate + UMP  (cytosol)
   Genes: ECMP0215661_RS18185